Cardiolipin Biosynthesis CL(i-15:0/a-17:0/i-21:0/i-22:0) (SMP0422580)

Organism: Mus musculus
Category: Metabolite Pathway / Metabolic

Description:
Cardiolipin (CL) is an important component of the inner mitochondrial membrane where it constitutes about 20% of the total lipid composition. It is essential for the optimal function of numerous enzymes that are involved in mitochondrial energy metabolism (Wikipedia). Cardiolipin biosynthesis occurs mainly in the mitochondria, but there also exists an alternative synthesis route for CDP-diacylglycerol that takes place in the endoplasmic reticulum. This second route may supplement this pathway. All membrane-localized enzymes are coloured dark green in the image. First, dihydroxyacetone phosphate (or glycerone phosphate) from glycolysis is used by the cytosolic enzyme glycerol-3-phosphate dehydrogenase [NAD(+)] to synthesize sn-glycerol 3-phosphate. Second, the mitochondrial outer membrane enzyme glycerol-3-phosphate acyltransferase esterifies an acyl-group to the sn-1 position of sn-glycerol 3-phosphate to form 1-acyl-sn-glycerol 3-phosphate (lysophosphatidic acid or LPA). Third, the enzyme 1-acyl-sn-glycerol-3-phosphate acyltransferase converts LPA into phosphatidic acid (PA or 1,2-diacyl-sn-glycerol 3-phosphate) by esterifying an acyl-group to the sn-2 position of the glycerol backbone. PA is then transferred to the inner mitochondrial membrane to continue cardiolipin synthesis. Fourth, magnesium-dependent phosphatidate cytidylyltransferase catalyzes the conversion of PA into CDP-diacylglycerol. Fifth, CDP-diacylglycerol--glycerol-3-phosphate 3-phosphatidyltransferase synthesizes phosphatidylglycerophosphate (PGP). Sixth, phosphatidylglycerophosphatase and protein-tyrosine phosphatase dephosphorylates PGP to form phosphatidylglycerol (PG). Last, cardiolipin synthase catalyzes the synthesis of cardiolipin by transferring a phosphatidyl group from a second CDP-diacylglycerol to PG. It requires a divalent metal cation cofactor.

References:
PMID 3027100, PMID 3755721, PMID 3015943, PMID 1721057, PMID 16682971, PMID 16141072